Path2Models BMID000000142586: Tyrosine metabolism
Organism: Brucella melitensis (strain M28)
13 reactions and 15 genes.
The model assigns no subsystems; reactions are grouped by the KEGG pathway of their KEGG reaction, so a group may be only a fragment of its pathway. Arrows are two-way because the pipeline did not curate directions.

- 2 H(+) + succinate(2-) + NADPH <-> 4-oxobutanoate + H2O + NADP(+) in the intracellular. Succinate-semialdehyde:NADP+ oxidoreductase (EC 1.2.1.16, 1.2.1.79), encoded by BM28_A1643 or BM28_B0370 or BM28_B1092.
- H(+) + H(+) + (3E)-5-oxopent-3-ene-1,2,5-tricarboxylate + NADPH <-> 5-Carboxymethyl-2-hydroxymuconic semialdehyde + H2O + NADP(+) in the intracellular. 5-carboxymethyl-2-hydroxymuconic-semialdehyde:NADP+ oxidoreductase (EC 1.1.1.312, 1.2.1.45), encoded by BM28_B1144.
- 2 H(+) + NADH(2-) + (3E)-5-oxopent-3-ene-1,2,5-tricarboxylate <-> 5-Carboxymethyl-2-hydroxymuconic semialdehyde + H2O + NAD(+) in the intracellular. 5-carboxymethyl-2-hydroxymuconic-semialdehyde:NAD+ oxidoreductase (EC 1.1.1.312, 1.2.1.45, 1.2.1.60), encoded by BM28_B1144.
- 2 H(+) + NADH(2-) + succinate(2-) <-> 4-oxobutanoate + H2O + NAD(+) in the intracellular. Succinate-semialdehyde:NAD+ oxidoreductase (EC 1.2.1.16, 1.2.1.24), encoded by BM28_A1643 or BM28_B0370 or BM28_B1092.
- 3,4-dihydroxyphenylethyleneglycol + NAD(+) <-> H(+) + NADH(2-) + 3,4-dihydroxymandelaldehyde in the intracellular. 3,4-dihydroxyphenylethyleneglycol:NAD+ oxidoreductase (EC 1.1.1.1), encoded by BM28_A0140 or BM28_A0213 or BM28_A1071.
- 4-oxobutanoate + pyruvate <-> 4-hydroxy-2-ketopimelate in the intracellular. 4-hydroxy-2-oxo-heptandioate succinate semialdehyde-lyase (pyruvate-forming) (EC 4.1.2.-, 4.1.2.n4), encoded by BM28_A0853 or BM28_B1140.
- 2-oxohept-3-enedioate + H2O <-> 4-hydroxy-2-ketopimelate in the intracellular. R04895 (EC 4.2.1.-), encoded by BM28_B1141.
- H2O + 2-Oxohept-3-enedioate <-> 4-hydroxy-2-ketopimelate in the intracellular. R04131 (EC 4.2.1.-), encoded by BM28_B1141.
- 2-oxoglutarate + L-tyrosine zwitterion <-> 3-(4-hydroxyphenyl)pyruvate + L-glutamate in the intracellular. L-tyrosine:2-oxoglutarate aminotransferase (EC 2.6.1.1, 2.6.1.5, 2.6.1.57, 2.6.1.9), encoded by BM28_A1503 or BM28_A0648 or BM28_A1975.
- H(+) + H2O + dioxygen + L-tyrosine zwitterion <-> H(+) + NH4(+) + 3-(4-hydroxyphenyl)pyruvate + hydrogen peroxide in the intracellular. L-Tyrosine:oxygen oxidoreductase (deaminating) (EC 1.4.3.2), encoded by BM28_A0648 or BM28_A1503 or BM28_A1975.
- pyruvate + L-tyrosine zwitterion <-> 3-(4-hydroxyphenyl)pyruvate + L-alanine zwitterion in the intracellular. L-tyrosine:pyruvate aminotransferase (EC 2.6.1.58), encoded by BM28_A0648 or BM28_A1503 or BM28_A1975.
- (3E)-5-oxopent-3-ene-1,2,5-tricarboxylate <-> 5-Carboxy-2-oxohept-3-enedioate in the intracellular. 5-Carboxymethyl-2-hydroxymuconate delta2,delta4-2-oxo,delta3-isomerase (EC 5.3.3.10), encoded by BM28_B1145.
- H2O + 3-fumarylpyruvate <-> H(+) + pyruvate + fumarate(2-) in the intracellular. 3-fumarylpyruvate fumarylhydrolase (EC 3.7.1.-, 3.7.1.20, 3.7.1.5), encoded by BM28_A0064.